One subsystem of Arnold2014_fum2_Cntl_Loopless_100140 (HAHerrmann/FluxSamplingCol0Fum2), a genome-scale metabolic model of Arabidopsis thaliana: 6 reactions and 13 genes.

1. Ser O-acetyltransferase, EC 2.3.1.30
   Serine + Acetyl-Coenzyme A => O-Acetyl-L-serine + CoA  (cytosol)
   Genes: 6*(SERAT2;1 [AT1G55920] or ATSERAT3;1 [AT2G17640] or SERAT2;2 [AT3G13110] or SERAT3;2 [AT4G35640] or SERAT1;1 [AT5G56760]) Closed in the default model.

2. Cys synthase, EC 2.5.1.47
   O-Acetyl-L-serine + Hydrogen sulfide => H+, proton + Cysteine + Acetate  (cytosol)
   Genes: 2*(OASA1 [AT4G14880] or OASA2 [AT3G22460]) Closed in the default model.

3. Ser O-acetyltransferase, EC 2.3.1.30
   Acetyl-Coenzyme A + Serine => O-Acetyl-L-serine + CoA  (chloroplast)
   Genes: 6*(SERAT2;1 [AT1G55920] or SERAT2;2 [AT3G13110])

4. Cys synthase, EC 2.5.1.47
   O-Acetyl-L-serine + Hydrogen sulfide => Cysteine + H+, proton + Acetate  (chloroplast)
   Genes: 2*(CYSC1 [AT3G61440] or CS26 [AT3G03630] or OASA1 [AT4G14880] or OASB [AT2G43750])

5. Ser O-acetyltransferase, EC 2.3.1.30
   Acetyl-Coenzyme A + Serine => CoA + O-Acetyl-L-serine  (mitochondrion)
   Genes: 6*(SERAT2;1 [AT1G55920] or SERAT2;2 [AT3G13110])

6. Cys synthase, EC 2.5.1.47
   O-Acetyl-L-serine + Hydrogen sulfide => H+, proton + Acetate + Cysteine  (mitochondrion)
   Genes: 2*(CYSC1 [AT3G61440] or CS26 [AT3G03630] or OASB [AT2G43750] or CYSD2 [AT5G28020])

Subsystem: cysteine synthesis